Cecum.out.p_ctg.gfa.seq.fa.len.circular.fa.152 (ParkinsonLab/ChickenGIT_modeling): D-glucosaminate degradation
Organism: an organism or community that the file does not name
3 reactions and 1 gene.

1. 2-dehydro-3-deoxy-D-galactonate-6-phosphate D-glyceraldehyde-3-phosphate-lyase (pyruvate-forming) (rxn00783_c0), EC 4.1.2.55, 4.1.2.14
   2-Dehydro-3-deoxy-D-galactonate 6-phosphate <=> Pyruvate + Glyceraldehyde3-phosphate  (cytosol)
   Genes: Cecum_out_p_ctg_gfa_seq_fa_len_circular__1785862_1786467
   KEGG R01064; MetaNetX MNXR97220

2. 2-dehydro-3-deoxy-D-gluconate-6-phosphate D-glyceraldehyde-3-phosphate-lyase (rxn03884_c0), EC 4.1.2.55, 4.1.2.14
   2-Keto-3-deoxy-6-phosphogluconate <=> Pyruvate + Glyceraldehyde3-phosphate  (cytosol)
   Genes: Cecum_out_p_ctg_gfa_seq_fa_len_circular__1785862_1786467
   KEGG R05605; MetaNetX MNXR97897

3. D-4-Hydroxy-2-oxoglutarate glyoxylate-lyase (rxn15044_c0), EC 4.1.2.55, 4.1.2.14
   (2R)-2-hydroxy-4-oxopentanedioate <=> Pyruvate + Glyoxalate  (cytosol)